Glycerophospholipid metabolism in Yersinia pseudotuberculosis PB1 (part 1 of 2)
Subsystem of AGORA2 Yersinia pseudotuberculosis PB1, a genome-scale metabolic model of Yersinia pseudotuberculosis PB1, version 2.01. It holds 207 reactions and 78 genes.

reaction | equation | compartment | EC | gene rule | PMID
AGPAT: Acetyl-CoA:1-alkyl-sn-glycero-3-phosphate 2-O-acetyltransferase | 1-alkyl-sn-glycerol 3-phosphate(1-) + Acetyl-CoA + H+ <=> 2-Acetyl-1-alkyl-sn-glycero-3-phosphate + CoA | cytosol | - | astA [WP_011192371.1] or BZ16_RS07155 | -
AIHPDCOATA: 14-methyl-hexa-decanoyl-ACP[acyl-carrier-protein] transferase | 14-methyl-hexa-decanoyl-ACP + CoA <=> acyl carrier protein + fa12coa,Anteiso-C17:0 CoA Anteisoheptadecanoyl-CoA | cytosol | 2.3.1.180 | BZ16_RS09830 or fabD [WP_002210934.1] or BZ16_RS05075 | -
2MBCOATA: 2-methylbutanoyl-CoA[acyl-carrier-protein] transferase | 2-methylbutanoyl-CoA(4-) + acyl carrier protein <=> 2-methylbutanoyl-ACP,2-methylbutyryl-ACP + CoA | cytosol | 2.3.1.180 | BZ16_RS05075 or BZ16_RS09830 or fabD [WP_002210934.1] | -
AIPDCOATA: 12-methyl-tetra-decanoyl-ACP[acyl-carrier-protein] transferase | 12-methyl-tetra-decanoyl-ACP + CoA <=> acyl carrier protein + fa4coa,Anteiso-C15:0 CoA Anteisopentadecanoyl-CoA | cytosol | 2.3.1.180 | BZ16_RS05075 or fabD [WP_002210934.1] or BZ16_RS09830 | -
IBCOATA: 2-methylpropionyl-CoA[acyl-carrier-protein] transferase | acyl carrier protein + isobutyryl-CoA(4-) <=> 2-methylpropionyl-ACP,isobutyryl-ACP + CoA | cytosol | 2.3.1.180 | BZ16_RS09830 or fabD [WP_002210934.1] or BZ16_RS05075 | -
IHDCOATA: 14-methyl-pentadecanoyl-ACP[acyl-carrier-protein] transferase | 14-methyl-pentadecanoyl-ACP + CoA <=> acyl carrier protein + fa6coa,Iso-C16:0 CoA Isohexadecanoyl-CoA | cytosol | 2.3.1.180 | BZ16_RS05075 or BZ16_RS09830 or fabD [WP_002210934.1] | -
IHPDCOATA: 15-methyl-hexa-decanoyl-ACP[acyl-carrier-protein] transferase | 15-methyl-hexa-decanoyl-ACP + CoA <=> acyl carrier protein + fa11coa, Iso-C17:0 CoA Isoheptadecanoyl-CoA | cytosol | 2.3.1.180 | fabD [WP_002210934.1] or BZ16_RS09830 or BZ16_RS05075 | -
IPDCOATA: 13-methyl-tetra-decanoyl-ACP[acyl-carrier-protein] transferase | 13-methyl-tetra-decanoyl-ACP + CoA <=> acyl carrier protein + fa3coa,Iso-C15:0 CoA Isopentadecanoyl-CoA | cytosol | 2.3.1.180 | fabD [WP_002210934.1] or BZ16_RS09830 or BZ16_RS05075 | -
ITDCOATA: 12-methyl-tridecanoyl-ACP[acyl-carrier-protein] transferase | 12-methyl-tridecanoyl-ACP + CoA <=> acyl carrier protein + fa1coa,Iso-C14:0 CoA Isotetradecanoyl-CoA | cytosol | 2.3.1.180 | BZ16_RS09830 or fabD [WP_002210934.1] or BZ16_RS05075 | -
IVCOATA: 3-methylbutanoyl-CoA[acyl-carrier-protein] transferase | acyl carrier protein + Isovaleryl-CoA <=> 3-methylbutanoyl-ACP,isovaleryl-ACP + CoA | cytosol | 2.3.1.180 | fabD [WP_002210934.1] or BZ16_RS09830 or BZ16_RS05075 | -
PMTCOATA: hexadecanoyl-ACP[acyl-carrier-protein] transferase | CoA + Palmitoyl-ACP (n-C16:0ACP) <=> acyl carrier protein + Palmitoyl-CoA (n-C16:0CoA) | cytosol | 2.3.1.180 | fabD [WP_002210934.1] or BZ16_RS09830 or BZ16_RS05075 | -
STCOATA: stearyl-ACP[acyl-carrier-protein] transferase | CoA + Octadecanoyl-ACP (n-C18:0ACP) <=> acyl carrier protein + Stearoyl-CoA (n-C18:0CoA) | cytosol | 2.3.1.180 | BZ16_RS05075 or fabD [WP_002210934.1] or BZ16_RS09830 | -
TDCOATA: tetradecanoyl-ACP[acyl-carrier-protein] transferase | CoA + Myristoyl-ACP (n-C14:0ACP) <=> acyl carrier protein + Tetradecanoyl-CoA (n-C14:0CoA) | cytosol | 2.3.1.180 | BZ16_RS05075 or BZ16_RS09830 or fabD [WP_002210934.1] | -
ACOAAGPAT140: myristoyl-1-acylglycerol-3-phosphate O-acyltransferase | 1-tetradecanoyl-sn-glycerol 3-phosphate + Tetradecanoyl-CoA (n-C14:0CoA) => CoA + 1,2-ditetradecanoyl-sn-glycerol 3-phosphate | cytosol | 2.3.1.51 | EL213_RS15000 [WP_002209768.1] or BZ16_RS14715 or BZ16_RS02580 or WP_002212177.1 | -
DASYN140: CDP-diacylglycerol synthetase (n-C14:0) | CTP + H+ + 1,2-ditetradecanoyl-sn-glycerol 3-phosphate => CDP-1,2-ditetradecanoylglycerol + Diphosphate | cytosol | 2.7.7.41 | EL213_RS15005 [WP_011191901.1] or cdsA [WP_011192860.1] or BZ16_RS02575 or BZ16_RS12620 | -
CDAPPA140: CDP-Diacylglycerol pyrophostatase (n-C14:0) | CDP-1,2-ditetradecanoylglycerol + H2O => CMP + 2 H+ + 1,2-ditetradecanoyl-sn-glycerol 3-phosphate | cytosol | 3.6.1.26 | BZ16_RS17305 | -
PGSA140: Phosphatidylglycerol synthase (n-C14:0) | CDP-1,2-ditetradecanoylglycerol + Glycerol 3-phosphate => CMP + H+ + Phosphatidylglycerophosphate (ditetradecanoyl, n-C14:0) | cytosol | 2.7.8.5 | pgsA [WP_002220475.1] or BZ16_RS02570 or BZ16_RS06460 | -
PGPP140: phosphatidylglycerol phosphate phosphatase (n-C14:0) | H2O + Phosphatidylglycerophosphate (ditetradecanoyl, n-C14:0) => Phosphatidylglycerol (ditetradecanoyl, n-C14:0) + phosphate | cytosol | 3.1.3.27 | (pgpA [WP_002208663.1] or BZ16_RS02020) or (BZ16_RS08125 or pgpB [WP_002210617.1]) | -
CLPNS140: myristoyl-cardiolipin synthase | 2 Phosphatidylglycerol (ditetradecanoyl, n-C14:0) <=> cardiolipin (tetratetradecanoyl, n-C14:0) + Glycerol | cytosol | 2.7.8.- | BZ16_RS07960 | -
CLPNS160: palmitoyl-cardiolipin synthase | 2 Phosphatidylglycerol (dihexadecanoyl, n-C16:0) <=> cardiolipin (tetrahexadecanoyl, n-C16:0) + Glycerol | cytosol | 2.7.8.- | BZ16_RS07960 | -
CLPNS180: stearoyl-cardiolipin synthase | 2 Phosphatidylglycerol (dioctadecanoyl, n-C18:0) <=> cardiolipin (tetraoctadecanoyl, n-C18:0) + Glycerol | cytosol | 2.7.8.- | BZ16_RS07960 | -
CLPNSAI15: anteisopentadecanoyl-cardiolipin synthase | 2 Phosphatidylglycerol (12-methyl-tetradecanoyl, anteiso-C15) <=> cardiolipin (12-methyl-tetradecanoyl, anteiso-C15) + Glycerol | cytosol | 2.7.8.- | BZ16_RS07960 | -
CLPNSAI17: anteisoheptadecanoyl-cardiolipin synthase | 2 Phosphatidylglycerol (14-methyl-hexadecanoyl, anteiso-C17) <=> cardiolipin (14-methyl-hexadecanoyl, anteiso-C17) + Glycerol | cytosol | 2.7.8.- | BZ16_RS07960 | -
CLPNSI14: isotetradecanoyl-cardiolipin synthase | 2 Phosphatidylglycerol (12-methyltridecanoyl, iso-C14) <=> cardiolipin (12-methyl-tridecanoyl, iso-C14) + Glycerol | cytosol | 2.7.8.- | BZ16_RS07960 | -
CLPNSI15: isopentadecanoyl-cardiolipin synthase | 2 Phosphatidylglycerol (13-methyltetradecanoyl, iso-C15) <=> cardiolipin (13-methyl-tetradecanoyl, iso-C15) + Glycerol | cytosol | 2.7.8.- | BZ16_RS07960 | -
CLPNSI16: isohexadecanoyl-cardiolipin synthase | 2 Phosphatidylglycerol (14-methylpentadecanoyl, iso-C16) <=> cardiolipin (14-methyl-pentadecanoyl, iso-C16) + Glycerol | cytosol | 2.7.8.- | BZ16_RS07960 | -
CLPNSI17: isoheptadecanoyl-cardiolipin synthase | 2 Phosphatidylglycerol (15-methyl-hexadecanoyl, iso-C17) <=> cardiolipin (15-methyl-hexadecanoyl, iso-C17) + Glycerol | cytosol | 2.7.8.- | BZ16_RS07960 | -
GLYCDx: Glycerol dehydrogenase | Glycerol + NAD+ => glycerone + H+ + NADH | cytosol | 1.1.1.6 | BZ16_RS05515 or BZ16_RS05515 | -
DHAK: dihydroxyacetone kinase | ATP + glycerone => ADP + Dihydroxyacetone phosphate + H+ | cytosol | 2.7.1.29 | BZ16_RS01150 or BZ16_RS01145 | -
ALKP: Alkaline Phosphatase | Dihydroxyacetone phosphate + H2O => glycerone + phosphate | cytosol | 3.1.3.1 | (WP_002215467.1 or BZ16_RS08530 or phoA [WP_002211024.1]) or yidA [WP_011193349.1] | -
G3PD1: Glycerol-3-Phosphate Dehydrogenase (NAD) | Glycerol 3-phosphate + NAD+ <=> Dihydroxyacetone phosphate + H+ + NADH | cytosol | 1.1.1.94 | BZ16_RS18415 or BZ16_RS18415 | -
GPOAT: Acyl-CoA:glycerone-phosphate O-acyltransferase | Acyl coenzyme A + Dihydroxyacetone phosphate <=> 1-acylglycerone 3-phosphate(2-) + CoA + H+ | cytosol | - | BZ16_RS16295 or metA [WP_002212076.1] | -
GLYK: Glycerol Kinase | ATP + Glycerol => ADP + Glycerol 3-phosphate + H+ | cytosol | 2.7.1.30 | EL213_RS16470 [WP_011191803.1] or BZ16_RS18525 or glpK [WP_002218876.1] | -
G3PAT120: glycerol-3-phosphate acyltransferase (C12:0) | Dodecanoyl-ACP (n-C12:0ACP) + Glycerol 3-phosphate => 1-acyl-sn-glycerol 3-phosphate(2-) + acyl carrier protein | cytosol | 2.3.1.15 | (plsY [WP_002217581.1] or BZ16_RS20135) or (BZ16_RS09840 and BZ16_RS14840) | -
AGPAT120: 1-tetradecanoyl-sn-glycerol 3-phosphate O-acyltransferase (n-C12:0) | 1-acyl-sn-glycerol 3-phosphate(2-) + Dodecanoyl-ACP (n-C12:0ACP) => acyl carrier protein + 1,2-didodecanoyl-sn-glycerol 3-phosphate | cytosol | 2.3.1.51 | EL213_RS15000 [WP_002209768.1] or BZ16_RS14715 or BZ16_RS02580 or WP_002212177.1 | -
DASYN120: CDP-diacylglycerol synthetase (n-C12:0) | CTP + H+ + 1,2-didodecanoyl-sn-glycerol 3-phosphate => CDP-1,2-didodecanoylglycerol + Diphosphate | cytosol | 2.7.7.41 | BZ16_RS12620 or BZ16_RS02575 or EL213_RS15005 [WP_011191901.1] or cdsA [WP_011192860.1] | -
CDAPPA120: CDP-Diacylglycerol pyrophostatase (n-C12:0) | CDP-1,2-didodecanoylglycerol + H2O => CMP + 2 H+ + 1,2-didodecanoyl-sn-glycerol 3-phosphate | cytosol | 3.6.1.26 | BZ16_RS17305 | -
PGSA120: Phosphatidylglycerol synthase (n-C12:0) | CDP-1,2-didodecanoylglycerol + Glycerol 3-phosphate => CMP + H+ + Phosphatidylglycerophosphate (didodecanoyl, n-C12:0) | cytosol | 2.7.8.5 | pgsA [WP_002220475.1] or BZ16_RS02570 or BZ16_RS06460 | -
PGPP120: phosphatidylglycerol phosphate phosphatase (n-C14:0) | H2O + Phosphatidylglycerophosphate (didodecanoyl, n-C12:0) => Phosphatidylglycerol (didodecanoyl, n-C12:0) + phosphate | cytosol | 3.1.3.27 | (BZ16_RS02020 or pgpA [WP_002208663.1]) or (pgpB [WP_002210617.1] or BZ16_RS08125) | -
PSSA120: Phosphatidylserine syntase (n-C12:0) | CDP-1,2-didodecanoylglycerol + L-serine => CMP + H+ + phosphatidylserine (didodecanoyl, n-C12:0) | cytosol | 2.7.8.8 | BZ16_RS01555 | -
PSD120: Phosphatidylserine decarboxylase (n-C12:0) | H+ + phosphatidylserine (didodecanoyl, n-C12:0) => CO2 + phosphatidylethanolamine (didodecanoyl, n-C12:0) | cytosol | 4.1.1.65 | BZ16_RS20385 | -
LPLIPAL1A120: Lysophospholipase L1 (2-acylglycerophosphotidate, n-C12:0) | 1-acyl-sn-glycerol 3-phosphate(2-) + H2O => laurate + Glycerol 3-phosphate + H+ | cytosol | 3.1.1.5 | BZ16_RS19225 or pldB [WP_002211487.1] | -
G3PAT140: glycerol-3-phosphate acyltransferase (C14:0) | Glycerol 3-phosphate + Myristoyl-ACP (n-C14:0ACP) => 1-tetradecanoyl-sn-glycerol 3-phosphate + acyl carrier protein | cytosol | 2.3.1.15 | (BZ16_RS20135 or plsY [WP_002217581.1]) or (BZ16_RS14840 and BZ16_RS09840) | -
AGPAT140: 1-tetradecanoyl-sn-glycerol 3-phosphate O-acyltransferase (n-C14:0) | 1-tetradecanoyl-sn-glycerol 3-phosphate + Myristoyl-ACP (n-C14:0ACP) => acyl carrier protein + 1,2-ditetradecanoyl-sn-glycerol 3-phosphate | cytosol | 2.3.1.51 | BZ16_RS14715 or EL213_RS15000 [WP_002209768.1] or BZ16_RS02580 or WP_002212177.1 | -
LPLIPAL1A140: Lysophospholipase L1 (2-acylglycerophosphotidate, n-C14:0) | 1-tetradecanoyl-sn-glycerol 3-phosphate + H2O => Glycerol 3-phosphate + H+ + tetradecanoate (n-C14:0) | cytosol | 3.1.1.5 | pldB [WP_002211487.1] or BZ16_RS19225 | -
G3PAT141: glycerol-3-phosphate acyltransferase (C14:1) | Glycerol 3-phosphate + cis-tetradec-7-enoyl-[acyl-carrier protein] (n-C14:1) => 1-tetradec-7-enoyl-sn-glycerol 3-phosphate + acyl carrier protein | cytosol | 2.3.1.15 | (plsY [WP_002217581.1] or BZ16_RS20135) or (BZ16_RS09840 and BZ16_RS14840) | -
AGPAT141: 1-tetradec-7-enoyl-sn-glycerol 3-phosphate O-acyltransferase (n-C14:1) | 1-tetradec-7-enoyl-sn-glycerol 3-phosphate + cis-tetradec-7-enoyl-[acyl-carrier protein] (n-C14:1) => acyl carrier protein + 1,2-ditetradec-7-enoyl-sn-glycerol 3-phosphate | cytosol | 2.3.1.51 | BZ16_RS02580 or BZ16_RS14715 or EL213_RS15000 [WP_002209768.1] or WP_002212177.1 | -
DASYN141: CDP-diacylglycerol synthetase (n-C14:1) | CTP + H+ + 1,2-ditetradec-7-enoyl-sn-glycerol 3-phosphate => CDP-1,2-ditetradec-7-enoylglycerol + Diphosphate | cytosol | 2.7.7.41 | BZ16_RS12620 or BZ16_RS02575 or cdsA [WP_011192860.1] or EL213_RS15005 [WP_011191901.1] | -
CDAPPA141: CDP-Diacylglycerol pyrophostatase (n-C14:1) | CDP-1,2-ditetradec-7-enoylglycerol + H2O => CMP + 2 H+ + 1,2-ditetradec-7-enoyl-sn-glycerol 3-phosphate | cytosol | 3.6.1.26 | BZ16_RS17305 | -
PGSA141: Phosphatidylglycerol synthase (n-C14:1) | CDP-1,2-ditetradec-7-enoylglycerol + Glycerol 3-phosphate => CMP + H+ + Phosphatidylglycerophosphate (ditetradec-7-enoyl, n-C14:1) | cytosol | 2.7.8.5 | BZ16_RS06460 or BZ16_RS02570 or pgsA [WP_002220475.1] | -
PGPP141: phosphatidylglycerol phosphate phosphatase (n-C14:1) | H2O + Phosphatidylglycerophosphate (ditetradec-7-enoyl, n-C14:1) => Phosphatidylglycerol (ditetradec-7-enoyl, n-C14:1) + phosphate | cytosol | 3.1.3.27 | (BZ16_RS02020 or pgpA [WP_002208663.1]) or (pgpB [WP_002210617.1] or BZ16_RS08125) | -
PSSA141: Phosphatidylserine syntase (n-C14:1) | CDP-1,2-ditetradec-7-enoylglycerol + L-serine => CMP + H+ + phosphatidylserine (ditetradec-7-enoyl, n-C14:1) | cytosol | 2.7.8.8 | BZ16_RS01555 | -
PSD141: Phosphatidylserine decarboxylase (n-C14:1) | H+ + phosphatidylserine (ditetradec-7-enoyl, n-C14:1) => CO2 + phosphatidylethanolamine (ditetradec-7-enoyl, n-C14:1) | cytosol | 4.1.1.65 | BZ16_RS20385 | -
LPLIPAL1A141: Lysophospholipase L1 (2-acylglycerophosphotidate, n-C14:1) | 1-tetradec-7-enoyl-sn-glycerol 3-phosphate + H2O => Glycerol 3-phosphate + H+ + tetradecenoate (n-C14:1) | cytosol | 3.1.1.5 | pldB [WP_002211487.1] or BZ16_RS19225 | -
G3PAT160: glycerol-3-phosphate acyltransferase (C16:0) | Glycerol 3-phosphate + Palmitoyl-ACP (n-C16:0ACP) => 1-hexadecanoyl-sn-glycerol 3-phosphate + acyl carrier protein | cytosol | 2.3.1.15 | (plsY [WP_002217581.1] or BZ16_RS20135) or (BZ16_RS14840 and BZ16_RS09840) | -
ACOAAGPAT160: palmitoyl-1-acylglycerol-3-phosphate O-acyltransferase | 1-hexadecanoyl-sn-glycerol 3-phosphate + Palmitoyl-CoA (n-C16:0CoA) => CoA + 1,2-dihexadecanoyl-sn-glycerol 3-phosphate | cytosol | 2.3.1.51 | WP_002212177.1 or BZ16_RS14715 or EL213_RS15000 [WP_002209768.1] or BZ16_RS02580 | -
DASYN160: CDP-diacylglycerol synthetase (n-C16:0) | CTP + H+ + 1,2-dihexadecanoyl-sn-glycerol 3-phosphate => CDP-1,2-dihexadecanoylglycerol + Diphosphate | cytosol | 2.7.7.41 | BZ16_RS12620 or BZ16_RS02575 or EL213_RS15005 [WP_011191901.1] or cdsA [WP_011192860.1] | -
CDAPPA160: CDP-Diacylglycerol pyrophostatase (n-C16:0) | CDP-1,2-dihexadecanoylglycerol + H2O => CMP + 2 H+ + 1,2-dihexadecanoyl-sn-glycerol 3-phosphate | cytosol | 3.6.1.26 | BZ16_RS17305 | -
PGSA160: Phosphatidylglycerol synthase (n-C16:0) | CDP-1,2-dihexadecanoylglycerol + Glycerol 3-phosphate => CMP + H+ + Phosphatidylglycerophosphate (dihexadecanoyl, n-C16:0) | cytosol | 2.7.8.5 | pgsA [WP_002220475.1] or BZ16_RS02570 or BZ16_RS06460 | -
PGPP160: phosphatidylglycerol phosphate phosphatase (n-C16:0) | H2O + Phosphatidylglycerophosphate (dihexadecanoyl, n-C16:0) => Phosphatidylglycerol (dihexadecanoyl, n-C16:0) + phosphate | cytosol | 3.1.3.27 | (BZ16_RS02020 or pgpA [WP_002208663.1]) or (BZ16_RS08125 or pgpB [WP_002210617.1]) | -
PSSA160: Phosphatidylserine syntase (n-C16:0) | CDP-1,2-dihexadecanoylglycerol + L-serine => CMP + H+ + phosphatidylserine (dihexadecanoyl, n-C16:0) | cytosol | 2.7.8.8 | BZ16_RS01555 | -
PSD160: Phosphatidylserine decarboxylase (n-C16:0) | H+ + phosphatidylserine (dihexadecanoyl, n-C16:0) => CO2 + phosphatidylethanolamine (dihexadecanoyl, n-C16:0) | cytosol | 4.1.1.65 | BZ16_RS20385 | -
AGPAT160: 1-hexadecanoyl-sn-glycerol 3-phosphate O-acyltransferase (n-C16:0) | 1-hexadecanoyl-sn-glycerol 3-phosphate + Palmitoyl-ACP (n-C16:0ACP) => acyl carrier protein + 1,2-dihexadecanoyl-sn-glycerol 3-phosphate | cytosol | 2.3.1.51 | WP_002212177.1 or BZ16_RS02580 or EL213_RS15000 [WP_002209768.1] or BZ16_RS14715 | -
LPLIPAL1A160: Lysophospholipase L1 (2-acylglycerophosphotidate, n-C16:0) | 1-hexadecanoyl-sn-glycerol 3-phosphate + H2O => Glycerol 3-phosphate + H+ + Hexadecanoate (n-C16:0) | cytosol | 3.1.1.5 | pldB [WP_002211487.1] or BZ16_RS19225 | -
G3PAT161: glycerol-3-phosphate acyltransferase (C16:1) | Glycerol 3-phosphate + cis-hexadec-9-enoyl-[acyl-carrier protein] (n-C16:1) => 1-hexadec-9-enoyl-sn-glycerol 3-phosphate + acyl carrier protein | cytosol | 2.3.1.15 | (plsY [WP_002217581.1] or BZ16_RS20135) or (BZ16_RS09840 and BZ16_RS14840) | -
AGPAT161: 1-hexadec-7-enoyl-sn-glycerol 3-phosphate O-acyltransferase (n-C16:1) | 1-hexadec-9-enoyl-sn-glycerol 3-phosphate + cis-hexadec-9-enoyl-[acyl-carrier protein] (n-C16:1) => acyl carrier protein + 1,2-dihexadec-9-enoyl-sn-glycerol 3-phosphate | cytosol | 2.3.1.51 | WP_002212177.1 or BZ16_RS02580 or EL213_RS15000 [WP_002209768.1] or BZ16_RS14715 | -
DASYN161: CDP-diacylglycerol synthetase (n-C16:1) | CTP + H+ + 1,2-dihexadec-9-enoyl-sn-glycerol 3-phosphate => CDP-1,2-dihexadec-9-enoylglycerol + Diphosphate | cytosol | 2.7.7.41 | EL213_RS15005 [WP_011191901.1] or cdsA [WP_011192860.1] or BZ16_RS02575 or BZ16_RS12620 | -
CDAPPA161: CDP-Diacylglycerol pyrophostatase (n-C16:1) | CDP-1,2-dihexadec-9-enoylglycerol + H2O => CMP + 2 H+ + 1,2-dihexadec-9-enoyl-sn-glycerol 3-phosphate | cytosol | 3.6.1.26 | BZ16_RS17305 | -
PGSA161: Phosphatidylglycerol synthase (n-C16:1) | CDP-1,2-dihexadec-9-enoylglycerol + Glycerol 3-phosphate => CMP + H+ + Phosphatidylglycerophosphate (dihexadec-9-enoyl, n-C16:1) | cytosol | 2.7.8.5 | pgsA [WP_002220475.1] or BZ16_RS02570 or BZ16_RS06460 | -
PGPP161: phosphatidylglycerol phosphate phosphatase (n-C16:1) | H2O + Phosphatidylglycerophosphate (dihexadec-9-enoyl, n-C16:1) => Phosphatidylglycerol (dihexadec-9-enoyl, n-C16:1) + phosphate | cytosol | 3.1.3.27 | (pgpA [WP_002208663.1] or BZ16_RS02020) or (pgpB [WP_002210617.1] or BZ16_RS08125) | -
PSSA161: Phosphatidylserine syntase (n-C16:1) | CDP-1,2-dihexadec-9-enoylglycerol + L-serine => CMP + H+ + phosphatidylserine (dihexadec-9-enoyl, n-C16:1) | cytosol | 2.7.8.8 | BZ16_RS01555 | -
PSD161: Phosphatidylserine decarboxylase (n-C16:1) | H+ + phosphatidylserine (dihexadec-9-enoyl, n-C16:1) => CO2 + phosphatidylethanolamine (dihexadec-9enoyl, n-C16:1) | cytosol | 4.1.1.65 | BZ16_RS20385 | -
LPLIPAL1A161: Lysophospholipase L1 (2-acylglycerophosphotidate, n-C16:1) | 1-hexadec-9-enoyl-sn-glycerol 3-phosphate + H2O => Glycerol 3-phosphate + H+ + Hexadecenoate (n-C16:1) | cytosol | 3.1.1.5 | BZ16_RS19225 or pldB [WP_002211487.1] | -
G3PAT180: glycerol-3-phosphate acyltransferase (C18:0) | Glycerol 3-phosphate + Octadecanoyl-ACP (n-C18:0ACP) => 1-octadecanoyl-sn-glycerol 3-phosphate + acyl carrier protein | cytosol | 2.3.1.15 | (BZ16_RS20135 or plsY [WP_002217581.1]) or (BZ16_RS09840 and BZ16_RS14840) | -
ACOAAGPAT180: stearoyl-1-acylglycerol-3-phosphate O-acyltransferase | 1-octadecanoyl-sn-glycerol 3-phosphate + Stearoyl-CoA (n-C18:0CoA) => CoA + 1,2-dioctadecanoyl-sn-glycerol 3-phosphate | cytosol | 2.3.1.51 | WP_002212177.1 or EL213_RS15000 [WP_002209768.1] or BZ16_RS14715 or BZ16_RS02580 | -
DASYN180: CDP-diacylglycerol synthetase (n-C18:0) | CTP + H+ + 1,2-dioctadecanoyl-sn-glycerol 3-phosphate => CDP-1,2-dioctadecanoylglycerol + Diphosphate | cytosol | 2.7.7.41 | BZ16_RS02575 or BZ16_RS12620 or cdsA [WP_011192860.1] or EL213_RS15005 [WP_011191901.1] | -
CDAPPA180: CDP-Diacylglycerol pyrophostatase (n-C18:0) | CDP-1,2-dioctadecanoylglycerol + H2O => CMP + 2 H+ + 1,2-dioctadecanoyl-sn-glycerol 3-phosphate | cytosol | 3.6.1.26 | BZ16_RS17305 | -
PGSA180: Phosphatidylglycerol synthase (n-C18:0) | CDP-1,2-dioctadecanoylglycerol + Glycerol 3-phosphate => CMP + H+ + Phosphatidylglycerophosphate (dioctadecanoyl, n-C18:0) | cytosol | 2.7.8.5 | BZ16_RS06460 or pgsA [WP_002220475.1] or BZ16_RS02570 | -
PGPP180: phosphatidylglycerol phosphate phosphatase (n-C18:0) | H2O + Phosphatidylglycerophosphate (dioctadecanoyl, n-C18:0) => Phosphatidylglycerol (dioctadecanoyl, n-C18:0) + phosphate | cytosol | 3.1.3.27 | (BZ16_RS02020 or pgpA [WP_002208663.1]) or (pgpB [WP_002210617.1] or BZ16_RS08125) | -
PSSA180: Phosphatidylserine syntase (n-C18:0) | CDP-1,2-dioctadecanoylglycerol + L-serine => CMP + H+ + phosphatidylserine (dioctadecanoyl, n-C18:0) | cytosol | 2.7.8.8 | BZ16_RS01555 | -
PSD180: Phosphatidylserine decarboxylase (n-C18:0) | H+ + phosphatidylserine (dioctadecanoyl, n-C18:0) => CO2 + phosphatidylethanolamine (dioctadecanoyl, n-C18:0) | cytosol | 4.1.1.65 | BZ16_RS20385 | -
AGPAT180: 1-octadecanoyl-sn-glycerol 3-phosphate O-acyltransferase (n-C18:0) | 1-octadecanoyl-sn-glycerol 3-phosphate + Octadecanoyl-ACP (n-C18:0ACP) => acyl carrier protein + 1,2-dioctadecanoyl-sn-glycerol 3-phosphate | cytosol | 2.3.1.51 | WP_002212177.1 or EL213_RS15000 [WP_002209768.1] or BZ16_RS14715 or BZ16_RS02580 | -
LPLIPAL1A180: Lysophospholipase L1 (2-acylglycerophosphotidate, n-C18:0) | 1-octadecanoyl-sn-glycerol 3-phosphate + H2O => Glycerol 3-phosphate + H+ + octadecanoate (n-C18:0) | cytosol | 3.1.1.5 | BZ16_RS19225 or pldB [WP_002211487.1] | -
G3PAT181: glycerol-3-phosphate acyltransferase (C18:1) | Glycerol 3-phosphate + cis-octadec-11-enoyl-[acyl-carrier protein] (n-C18:1) => 1-octadec-11-enoyl-sn-glycerol 3-phosphate + acyl carrier protein | cytosol | 2.3.1.15 | (plsY [WP_002217581.1] or BZ16_RS20135) or (BZ16_RS14840 and BZ16_RS09840) | -
AGPAT181: 1-octadec-7-enoyl-sn-glycerol 3-phosphate O-acyltransferase (n-C18:1) | 1-octadec-11-enoyl-sn-glycerol 3-phosphate + cis-octadec-11-enoyl-[acyl-carrier protein] (n-C18:1) => acyl carrier protein + 1,2-dioctadec-11-enoyl-sn-glycerol 3-phosphate | cytosol | 2.3.1.51 | WP_002212177.1 or BZ16_RS02580 or EL213_RS15000 [WP_002209768.1] or BZ16_RS14715 | -
DASYN181: CDP-diacylglycerol synthetase (n-C18:1) | CTP + H+ + 1,2-dioctadec-11-enoyl-sn-glycerol 3-phosphate => CDP-1,2-dioctadec-11-enoylglycerol + Diphosphate | cytosol | 2.7.7.41 | cdsA [WP_011192860.1] or EL213_RS15005 [WP_011191901.1] or BZ16_RS02575 or BZ16_RS12620 | -
CDAPPA181: CDP-Diacylglycerol pyrophostatase (n-C18:1) | CDP-1,2-dioctadec-11-enoylglycerol + H2O => CMP + 2 H+ + 1,2-dioctadec-11-enoyl-sn-glycerol 3-phosphate | cytosol | 3.6.1.26 | BZ16_RS17305 | -
PGSA181: Phosphatidylglycerol synthase (n-C18:1) | CDP-1,2-dioctadec-11-enoylglycerol + Glycerol 3-phosphate => CMP + H+ + Phosphatidylglycerophosphate (dioctadec-11-enoyl, n-C18:1) | cytosol | 2.7.8.5 | BZ16_RS06460 or BZ16_RS02570 or pgsA [WP_002220475.1] | -
PGPP181: phosphatidylglycerol phosphate phosphatase (n-C18:1) | H2O + Phosphatidylglycerophosphate (dioctadec-11-enoyl, n-C18:1) => Phosphatidylglycerol (dioctadec-11-enoyl, n-C18:1) + phosphate | cytosol | 3.1.3.27 | (BZ16_RS02020 or pgpA [WP_002208663.1]) or (BZ16_RS08125 or pgpB [WP_002210617.1]) | -
PSSA181: Phosphatidylserine syntase (n-C18:1) | CDP-1,2-dioctadec-11-enoylglycerol + L-serine => CMP + H+ + phosphatidylserine (dioctadec-11-enoyl, n-C18:1) | cytosol | 2.7.8.8 | BZ16_RS01555 | -
PSD181: Phosphatidylserine decarboxylase (n-C18:1) | H+ + phosphatidylserine (dioctadec-11-enoyl, n-C18:1) => CO2 + phosphatidylethanolamine (dioctadec-11-enoyl, n-C18:1) | cytosol | 4.1.1.65 | BZ16_RS20385 | -
LPLIPAL1A181: Lysophospholipase L1 (2-acylglycerophosphotidate, n-C18:1) | 1-octadec-11-enoyl-sn-glycerol 3-phosphate + H2O => Glycerol 3-phosphate + H+ + octadecenoate (n-C18:1) | cytosol | 3.1.1.5 | pldB [WP_002211487.1] or BZ16_RS19225 | -
G3PATAI15: anteisopentadecanoyl-glycerol-3-phosphate O-acyltransferase | fa4coa,Anteiso-C15:0 CoA Anteisopentadecanoyl-CoA + Glycerol 3-phosphate + H+ => 1-anteisopentadecanoyl-sn-glycerol 3-phosphate (12-methyl-tetradecanoyl, anteiso-C15) + CoA | cytosol | 2.3.1.15 | (plsY [WP_002217581.1] or BZ16_RS20135) or (BZ16_RS14840 and BZ16_RS09840) | -
ACOAAGPATAI15: anteisopentadecanoyl-1-acylglycerol-3-phosphate O-acyltransferase | 1-anteisopentadecanoyl-sn-glycerol 3-phosphate (12-methyl-tetradecanoyl, anteiso-C15) + fa4coa,Anteiso-C15:0 CoA Anteisopentadecanoyl-CoA => CoA + H+ + 1,2-dianteisopentadecanoyl-sn-glycerol 3-phosphate (12-methyl-tetradecanoyl, anteiso-C15) | cytosol | 2.3.1.51 | WP_002212177.1 or BZ16_RS02580 or BZ16_RS14715 or EL213_RS15000 [WP_002209768.1] | -
DASYNAI15: anteisopentadecanoyl-phosphatidate cytidylyltransferase | CTP + H+ + 1,2-dianteisopentadecanoyl-sn-glycerol 3-phosphate (12-methyl-tetradecanoyl, anteiso-C15) => CDP-1,2-dianteisopentadecanoylglycerol (12-methyl-tetradecanoyl, anteiso-C15) + Diphosphate | cytosol | 2.7.7.41 | EL213_RS15005 [WP_011191901.1] or cdsA [WP_011192860.1] or BZ16_RS12620 or BZ16_RS02575 | -
PGSAAI15: anteisopentadecanoyl-CDPdiacylglycerolsn-glycerol-3-phosphate 3-phosphatidyltransferase | CDP-1,2-dianteisopentadecanoylglycerol (12-methyl-tetradecanoyl, anteiso-C15) + Glycerol 3-phosphate => CMP + H+ + Phosphatidylglycerophosphate (12-methyl-tetradecanoyl, anteiso-C15) | cytosol | 2.7.8.5 | BZ16_RS06460 or pgsA [WP_002220475.1] or BZ16_RS02570 | -
PGPPAI15: anteisopentadecanoyl-Phosphatidylglycerophosphate phosphohydrolase | H2O + Phosphatidylglycerophosphate (12-methyl-tetradecanoyl, anteiso-C15) => Phosphatidylglycerol (12-methyl-tetradecanoyl, anteiso-C15) + phosphate | cytosol | 3.1.3.27 | (pgpA [WP_002208663.1] or BZ16_RS02020) or (pgpB [WP_002210617.1] or BZ16_RS08125) | -
PSSAAI15: anteisopentadecanoyl-CDPdiacylglycerol-serine O-phosphatidyltransferase | CDP-1,2-dianteisopentadecanoylglycerol (12-methyl-tetradecanoyl, anteiso-C15) + L-serine => CMP + H+ + Phosphatidylserine (12-methyl-tetradecanoyl, anteiso-C15) | cytosol | 2.7.8.8 | BZ16_RS01555 | -
PSDAI15: anteisopentadecanoyl-phosphatidylserine decarboxylase | H+ + Phosphatidylserine (12-methyl-tetradecanoyl, anteiso-C15) => CO2 + Phosphatidylethanolamine (12-methyl-tetradecanoyl, anteiso-C15) | cytosol | 4.1.1.65 | BZ16_RS20385 | -
G3PATAI17: anteisoheptadecanoyl-glycerol-3-phosphate O-acyltransferase | fa12coa,Anteiso-C17:0 CoA Anteisoheptadecanoyl-CoA + Glycerol 3-phosphate => 1-anteisoheptadecanoyl-sn-glycerol 3-phosphate (14-methyl-hexadecanoyl, anteiso-C17) + CoA | cytosol | 2.3.1.15 | (BZ16_RS20135 or plsY [WP_002217581.1]) or (BZ16_RS14840 and BZ16_RS09840) | -
ACOAAGPATAI17: anteisoheptadecanoyl-1-acylglycerol-3-phosphate O-acyltransferase | 1-anteisoheptadecanoyl-sn-glycerol 3-phosphate (14-methyl-hexadecanoyl, anteiso-C17) + fa12coa,Anteiso-C17:0 CoA Anteisoheptadecanoyl-CoA => CoA + 1,2-dianteisoheptadecanoyl-sn-glycerol 3-phosphate (14-methyl-hexadecanoyl, anteiso-C17) | cytosol | 2.3.1.51 | WP_002212177.1 or BZ16_RS02580 or EL213_RS15000 [WP_002209768.1] or BZ16_RS14715 | -
DASYNAI17: anteisoheptadecanoyl-phosphatidate cytidylyltransferase | CTP + H+ + 1,2-dianteisoheptadecanoyl-sn-glycerol 3-phosphate (14-methyl-hexadecanoyl, anteiso-C17) => CDP-1,2-dianteisoheptadecanoylglycerol (14-methyl-hexadecanoyl, anteiso-C17) + Diphosphate | cytosol | 2.7.7.41 | BZ16_RS02575 or BZ16_RS12620 or EL213_RS15005 [WP_011191901.1] or cdsA [WP_011192860.1] | -
PGSAAI17: anteisoheptadecanoyl-CDPdiacylglycerolsn-glycerol-3-phosphate 3-phosphatidyltransferase | CDP-1,2-dianteisoheptadecanoylglycerol (14-methyl-hexadecanoyl, anteiso-C17) + Glycerol 3-phosphate => CMP + H+ + Phosphatidylglycerophosphate (14-methyl-hexadecanoyl, anteiso-C17) | cytosol | 2.7.8.5 | BZ16_RS06460 or pgsA [WP_002220475.1] or BZ16_RS02570 | -
PGPPAI17: anteisoheptadecanoyl-Phosphatidylglycerophosphate phosphohydrolase | H2O + Phosphatidylglycerophosphate (14-methyl-hexadecanoyl, anteiso-C17) => Phosphatidylglycerol (14-methyl-hexadecanoyl, anteiso-C17) + phosphate | cytosol | 3.1.3.27 | (pgpA [WP_002208663.1] or BZ16_RS02020) or (BZ16_RS08125 or pgpB [WP_002210617.1]) | -
PSSAAI17: anteisoheptadecanoyl-CDPdiacylglycerol-serine O-phosphatidyltransferase | CDP-1,2-dianteisoheptadecanoylglycerol (14-methyl-hexadecanoyl, anteiso-C17) + L-serine => CMP + H+ + Phosphatidylserine (14-methyl-hexadecanoyl, anteiso-C17) | cytosol | 2.7.8.8 | BZ16_RS01555 | -